Vancomycin resistance - Agrobacterium sp. 13-2099-1-2
KEGG pathway agrz01502
Organism: Agrobacterium sp. 13-2099-1-2 (Prokaryotes > Bacteria > Alphaproteobacteria > Agrobacterium)
Projected from a reference pathway through KEGG orthologs, so not all of it need apply to this organism.
Class: Human Diseases > Drug resistance: antimicrobial

Vancomycin (VCM) is a glycopeptide antibiotic agent that inhibits the synthesis of peptidolgycan in the production of bacterial cell walls. It is active in most Gram-positive bacteria and acts by binding to the D-Ala-D-Ala C-terminus of pentapeptide, thus blocking the addition of subunits to the peptidoglycan backbone. The resistance to VCM was first described among enterococci in the late 1980s in Europe. Subsequently, vancomycin-resistant enteococci (VRE) have been observed in many countries. The genes encoding resistance are carried on plasmids that can tranfer themselves from cell to cell and on tranponsons that can jump from plamids to the chromosome. Up to now, at least six resistance operon types are characterized, namely VanA, VanB, VanC, VanD, VanE and VanG. The VanA and VanB operons are detected on plasmids or in the chromosome, whereas the rest are found in the chromosome. In addition, Streptomyces, which is non-pathogenic, non-glycopeptide-producing actinomycete, also shows high-level resistance to VCM. In Streptomyces, novel genes (vanK and vanJ) are characterized with no counterparts found in the resistance clusters of pathogenic bacteria. The expression of vancomycin resistance pathway is induced by the VanS-VanR two component system, and D-Ala-D-Lac or D-Ala-D-Ser dipsipeptides are formed in place of D-Ala-D-Ala dipeptide. Thus, VCM cannot bind to pentadepsipeptide[D-Lac] or pentadepsipeptide[D-Ser]. The D-Ala-D-Lac variation shows high levels of resistance to VCM, especially in VanA type, wheras the D-Ala-D-Ser variation shows low levels of resistance. The modified pepidoglycan can interact with cross-linking enzymes (PBPs), thus cell wall is successfully formed.

## Genes
- A6U84_08270: D-alanine--D-alanine ligase [K01921; EC 6.3.2.4]
- A6U84_23870: D-alanine--D-alanine ligase [K01921; EC 6.3.2.4]
- alr (A6U84_03640): (GenBank) alanine racemase [K01775; EC 5.1.1.1]
- alr (A6U84_15440): (GenBank) alanine racemase [K01775; EC 5.1.1.1]
- A6U84_08315: UDP-N-acetylmuramoylalanyl-D-glutamyl-2,6-diaminopimelate--D-alanyl-D-alanine ligase [K01929; EC 6.3.2.10]
- mraY (A6U84_08310): (GenBank) phospho-N-acetylmuramoyl-pentapeptide-transferase [K01000; EC 2.7.8.13]
- murG (A6U84_08295): (GenBank) undecaprenyldiphospho-muramoylpentapeptide beta-N-acetylglucosaminyltransferase [K02563; EC 2.4.1.227]
